A KEGG organism pathway
Organism: Mannheimia varigena USDA-ARS-USMARC-1388 (Prokaryotes > Bacteria > other Gammaproteobacteria > Mannheimia)
The steps and any description are KEGG's general ones. This genome's genes are matched to them by orthology.
Only part of this genome's gene assignments is listed here.

## Reactions
- 1-Acyl-sn-glycerol 3-phosphate => Phosphatidate. Phosphatidate + CoA <=> 1-Acyl-sn-glycerol 3-phosphate + Acyl-CoA (R02241, EC 2.3.1.51). Catalysed by 1-acyl-sn-glycerol-3-phosphate acyltransferase: X875_1360.
- Glycerol => sn-Glycerol 3-phosphate. ATP + Glycerol <=> ADP + sn-Glycerol 3-phosphate (R00847, EC 2.7.1.30). Catalysed by glycerol kinase: X875_19700.
- Acyl phosphate + sn-Glycerol 3-phosphate => 1-Acyl-sn-glycerol 3-phosphate. Acyl phosphate + sn-Glycerol 3-phosphate <=> 1-Acyl-sn-glycerol 3-phosphate + Orthophosphate (R12241, EC 2.3.1.275). Catalysed by acyl phosphate:glycerol-3-phosphate acyltransferase: X875_6190.
- 1,2-Diacyl-sn-glycerol => Phosphatidate. ATP + 1,2-Diacyl-sn-glycerol <=> ADP + Phosphatidate (R02240, EC 2.7.1.107). Catalysed by diacylglycerol kinase (ATP): X875_11380.
- Digalactosyl-diacylglycerol => 1,2-Diacyl-3-beta-D-galactosyl-sn-glycerol. Digalactosyl-diacylglycerol + H2O <=> 1,2-Diacyl-3-beta-D-galactosyl-sn-glycerol + D-Galactose (R04470, EC 3.2.1.22). Catalysed by alpha-galactosidase: X875_6610.
- Glycerone => Glycerone phosphate. Phosphoenolpyruvate + Glycerone <=> Pyruvate + Glycerone phosphate (R01012, EC 2.7.1.121). Catalysed by phosphoenolpyruvate---glycerone phosphotransferase subunit DhaK: X875_15050; phosphoenolpyruvate---glycerone phosphotransferase subunit DhaM: X875_15070.
- D-Glyceraldehyde <=> D-Glycerate. D-Glyceraldehyde + NAD+ + H2O <=> D-Glycerate + NADH + H+ (R01752, EC 1.2.1.3). Catalysed by aldehyde dehydrogenase (NAD+): X875_3380.
- D-Glycerate => 2-Phospho-D-glycerate. D-Glycerate + ATP <=> 2-Phospho-D-glycerate + ADP (R08572, EC 2.7.1.165). Catalysed by glycerate 2-kinase: X875_950.
- Glycerol <=> D-Glyceraldehyde. Glycerol + NADP+ <=> D-Glyceraldehyde + NADPH + H+ (R01041, EC 1.1.1.2). Catalysed by alcohol dehydrogenase (NADP+): X875_2640.

The pathway described above: Glycerolipid metabolism - Mannheimia varigena USDA-ARS-USMARC-1388
KEGG pathway mve00561
Class: Metabolism > Lipid metabolism
